# Cationic antimicrobial peptide (CAMP) resistance - Chlamydia trachomatis L2/434/Bu
KEGG pathway ctb01503
Organism: Chlamydia trachomatis L2/434/Bu (Prokaryotes > Bacteria > Chlamydiota > Chlamydia)
The steps and any description are KEGG's general ones. This genome's genes are matched to them by orthology.
Class: Human Diseases > Drug resistance: antimicrobial

[Interactions and regulation (reference wiring, genes placed by orthology)]
* Key: -> activation, -| inhibition, => induced expression, =| repressed expression, --- binding, -+- dissociation, ..> indirect effect, -/- lost interaction, ... state change.
* lpxA -> KDO2-lipid A

[Genes]
* amiA (CTL0520): N-acetylmuramoyl-L-alanine amidase [K01448; EC 3.5.1.28]
* htrA (CTL0195): serine protease [K04771; EC 3.4.21.107]
* lpxA (CTL0793): acyl-[acyl-carrier-protein]--UDP-N-acetylglucos amine O-acyltransferase [K00677; EC 2.3.1.129]
